One subsystem of Path2Models BMID000000142571, a genome-scale metabolic model of Chlamydia trachomatis F/SotonF3: 12 reactions and 16 genes.
The model assigns no subsystems; reactions are grouped by the KEGG pathway of their KEGG reaction, so a group may be only a fragment of its pathway. Arrows are two-way because the pipeline did not curate directions.

1. R05146, EC 2.3.1.-
   (KDO)2-(lauroyl)-lipid IVA + holo-[acyl-carrier protein] ⇌ a dodecanoyl-[acp] + (KDO)2-lipid IVA  (intracellular)
   Genes: SOTONF3_00011 or MetaCyc_GJU4_11_MONOMER
   KEGG R05146

2. CMP-3-deoxy-D-manno-oct-2-ulosonate:(KDO)-lipid IVA 3-deoxy-D-manno-oct-2-ulosonate transferase, EC 2.4.99.13
   H(+) + CMP + (KDO)2-lipid IVA ⇌ (KDO)-lipid IVA + CMP-3-deoxy-D-manno-octulosonate  (intracellular)
   Genes: SOTONF3_00215 or MetaCyc_GJU4_219_MONOMER
   KEGG R05074, R06285

3. CTP:3-deoxy-D-manno-octulosonate cytidylyltransferase, EC 2.7.7.38
   H(+) + diphosphate(3-) + CMP-3-deoxy-D-manno-octulosonate ⇌ CTP(3-) + 3-deoxy-D-manno-octulosonate  (intracellular)
   Genes: SOTONF3_00187 or MetaCyc_GJU4_191_MONOMER
   KEGG R03351

4. 3-Deoxy-D-manno-octulosonate-8-phosphate 8-phosphohydrolase, EC 3.1.3.45
   phosphate + 3-deoxy-D-manno-octulosonate ⇌ 8-phosphonato-3-deoxy-D-manno-oct-2-ulosonate(3-) + H2O  (intracellular)
   KEGG R03350

5. phosphoenolpyruvate:D-arabinose-5-phosphate C-(1-carboxyvinyl)transferase (phosphate-hydrolysing, 2-carboxy-2-oxoethyl-forming), EC 2.5.1.55, 4.1.2.16
   D-arabinose 5-phosphate + H2O + phosphoenolpyruvate ⇌ 8-phosphonato-3-deoxy-D-manno-oct-2-ulosonate(3-) + phosphate  (intracellular)
   Genes: SOTONF3_00693 or MetaCyc_GJU4_691_MONOMER
   KEGG R03254

6. CMP-3-deoxy-D-manno-oct-2-ulosonate:lipid IVA 3-deoxy-D-manno-oct-2-ulosonate transferase, EC 2.4.99.12
   H(+) + (KDO)-lipid IVA + CMP ⇌ lipid IVA(4-) + CMP-3-deoxy-D-manno-octulosonate  (intracellular)
   Genes: SOTONF3_00215 or MetaCyc_GJU4_219_MONOMER
   KEGG R04658

7. ATP:2,3,2',3'-tetrakis(3-hydroxytetradecanoyl)-D-glucosaminyl-beta-D-1,6-glucosaminyl-alpha-phosphate 4-O'-phosphotransferase, EC 2.7.1.130
   H(+) + lipid IVA(4-) + ADP ⇌ lipid A disaccharide + ATP  (intracellular)
   Genes: SOTONF3_00422 or MetaCyc_GJU4_424_MONOMER
   KEGG R04657

8. UDP-2,3-bis(3-hydroxytetradecanoyl)glucosamine:2,3-bis-(3-hydroxytetradecanoyl)-alpha-D-glucosaminyl-1-phosphate 2,3-bis(3-hydroxytetradecanoyl)-glucosaminyltransferase, EC 2.4.1.182
   H(+) + lipid A disaccharide + UDP ⇌ UDP-2,3-bis(3-hydroxytetradecanoyl)-D-glucosamine(2-) + lipid X(2-)  (intracellular)
   Genes: SOTONF3_00431 or MetaCyc_GJU4_433_MONOMER
   KEGG R04606

9. UDP-2,3-bis[(3R)-3-hydroxymyristoyl]-alpha-D-glucosamine 2,3-bis[(3R)-3-hydroxymyristoyl]-beta-D-glucosaminyl 1-phosphate phosphohydrolase, EC 3.6.1.54
   2 H(+) + lipid X(2-) + UMP(2-) ⇌ UDP-2,3-bis(3-hydroxytetradecanoyl)-D-glucosamine(2-) + H2O  (intracellular)
   KEGG R04549

10. (3R)-3-hydroxymyristoyl-[acyl-carrier protein]:UDP-3-O-[(3R)-3-hydroxymyristoyl]-alpha-D-glucosamine N-acetyltransferase, EC 2.3.1.191
   UDP-2,3-bis(3-hydroxytetradecanoyl)-D-glucosamine(2-) + holo-[acyl-carrier protein] ⇌ (3R)-3-Hydroxytetradecanoyl-[acyl-carrier protein] + UDP-3-O-[(3R)-3-hydroxytetradecanoyl]-D-glucosamine(1-)  (intracellular)
   Genes: SOTONF3_00252
   KEGG R04550

11. (R)-3-Hydroxytetradecanoly-[acyl-carrier-protein]:UDP-N-acetyl-glucosamine 3-O-(3-hydroxytetradecanoyl)transferase, EC 2.3.1.129
   UDP-3-O-[(3R)-3-hydroxytetradecanoyl]-N-acetyl-alpha-D-glucosamine + holo-[acyl-carrier protein] ⇌ (3R)-3-Hydroxytetradecanoyl-[acyl-carrier protein] + UDP-N-acetyl-alpha-D-glucosamine(2-)  (intracellular)
   Genes: SOTONF3_00562
   KEGG R04567

12. UDP-3-O-[(3R)-3-hydroxymyristoyl]-N-acetylglucosamine amidohydrolase, EC 3.5.1.108
   H2O + UDP-3-O-[(3R)-3-hydroxytetradecanoyl]-N-acetyl-alpha-D-glucosamine ⇌ UDP-3-O-[(3R)-3-hydroxytetradecanoyl]-D-glucosamine(1-) + acetate  (intracellular)
   Genes: SOTONF3_00564 or MetaCyc_GJU4_564_MONOMER
   KEGG R04587

Subsystem: Lipopolysaccharide biosynthesis